Genome-scale model of Yarrowia lipolytica W29 (yhong075-sketch/iyali26_gem): Glycerolipid metabolism
Organism: Yarrowia lipolytica
28 reactions and 37 genes.

1. glycerol-3-phosphate/dihydroxyacetone phosphate acyltransferase, EC 2.3.1.15
   acyl-CoA + glycerol 3-phosphate → coenzyme A + 1-acyl-sn-glycerol 3-phosphate  (lipid particle)
   Genes: YALI1_C00230g

2. DGPP phosphatase
   H2O + 1,2-diacylglycerol 3-diphosphate → H+_p+1 + phosphate + phosphatidate  (vacuolar membrane)
   Genes: YALI1_B19107g

3. diacylglycerol pyrophosphate phosphatase, EC 3.1.3.4
   H2O + phosphatidate → phosphate + diglyceride  (vacuolar membrane)
   Genes: YALI1_B19107g

4. DAG lipase, mitochondrion
   H2O + diglyceride → H+_p+1 + 1-monoglyceride + fatty acid  (mitochondria)
   Genes: YALI1_E37118g

5. diacylglycerol pyrophosphate phosphatase, EC 3.1.3.4
   phosphatidate + H2O → phosphate + diglyceride  (endosomal membrane)
   Genes: YALI1_D35593g

6. PC diacylglycerol acyltransferase, EC 2.3.1.158
   phosphatidylcholine + diglyceride ⇌ triglyceride + 1-acylglycerophosphocholine  (endosomal membrane)
   Genes: COBRAProtein908

7. diacylglycerol acyltransferase, EC 2.3.1.20
   acyl-CoA + diglyceride → coenzyme A + triglyceride  (endosomal membrane)
   Genes: COBRAProtein927 Closed in the default model.

8. diacylglycerol pyrophosphate phosphatase, EC 3.1.3.4
   H2O + phosphatidate → phosphate + diglyceride  (Golgi membrane)
   Genes: YALI1_B19107g Closed in the default model.

9. extracellular tributyrin hydrolysis, EC 3.1.1.3
   H2O + tributyrin → butyrate + dibutyrin  (extracellular)
   Genes: LIP2

10. extracellular dibutyrin hydrolysis, EC 3.1.1.34
   H2O + dibutyrin → butyrate + monobutyrate  (extracellular)
   Genes: LIP2

11. extracellular monobutyrate hydrolysis
   H2O + monobutyrate → glycerol + butyrate  (extracellular)
   Genes: COBRAProtein956 and COBRAProtein955

12. D-Glyceraldehyde:NAD+ oxidoreductase, EC 1.2.1.3
   NADH + D-glyceraldehyde ⇌ NAD + glycerol  (cytoplasm)
   Genes: YALI1_B02194g or YALI1_C04093g or COBRAProtein147 or YALI1_F31215g

13. glycerol dehydrogenase (NADP-dependent), EC 1.1.1.156
   NADP(+)_C21H28N7O17P3 + glycerol → H+_p+1 + NADPH + glycerone  (cytoplasm)
   Genes: YALI1_A21000g or COBRAProtein124 or YALI1_B09211g or YALI1_B28394g or YALI1_C12619g or YALI1_C18771g or YALI1_D05111g or YALI1_E22041g or YALI1_F10224g or COBRAProtein136

14. alcohol dehydrogenase (glycerol, NADP), EC 1.2.1.3, 1.1.1.2, 1.1.1.21, 1.1.1.372, 1.1.1.72
   H+_p+1 + NADPH + D-glyceraldehyde → NADP(+)_C21H28N7O17P3 + glycerol  (cytoplasm)
   Genes: YALI1_C353g or YALI1_B20108g or YALI1_A21000g or COBRAProtein124 or YALI1_B09211g or YALI1_B28394g or YALI1_C12619g or YALI1_C18771g or YALI1_D05111g or YALI1_E22041g or YALI1_F10224g or COBRAProtein136 or YALI1_D09870g

15. glycerol kinase, EC 2.7.1.30
   ATP + glycerol → ADP + glycerol 3-phosphate  (cytoplasm)
   Genes: YALI1_F00654g

16. dihydroxyacetone kinase, EC 2.7.1.29
   ATP + glycerone → 2 H+_p+1 + ADP + dihydroxyacetone phosphate  (cytoplasm)
   Genes: YALI1_F12917g or YALI1_E24532g

17. ATP:glycerone phosphotransferase, EC 2.7.1.29
   ATP + glycerone → H+_p+1 + ADP + Glyceron phosphate  (cytoplasm)
   Genes: YALI1_F02508g or YALI1_F12917g

18. D-Glyceraldehyde:NAD+ oxidoreductase, EC 1.2.1.3
   H2O + NAD + D-glyceraldehyde → H+_p+1 + NADH + D-glycerate  (cytoplasm)
   Genes: YALI1_B02194g or YALI1_C04093g or COBRAProtein147 or YALI1_F31215g

19. ATP:(R)-glycerate 3-phosphotransferase, EC 2.7.1.31
   ATP + D-glycerate → ADP + 3-phosphoglycerate  (cytoplasm)
   Genes: COBRAProtein1011

20. diacylglycerol pyrophosphate phosphatase, yeast-specific
   H2O + phosphatidate → phosphate + 1,2-Diacyl-sn-glycerol  (cytoplasm)
   Genes: YALI1_D35593g

21. Triacyglycerol synthesis
   0.27 palmitoyl-CoA + 0.05 stearoyl-CoA + 0.06 lauroyl-CoA + 0.1 myristoyl-CoA + 0.09 oleoyl-CoA + 0.24 linoleoyl-CoA + 0.01 1,2-Diacyl-sn-glycerol + 0.17 Hexadecenoyl-CoA + 0.02 Decanoyl-CoA → coenzyme A + 0.01 triglyceride  (cytoplasm)
   Genes: COBRAProtein1026

22. triolein hydrolysis
   triolein + 3 H2O → glycerol + 3 oleate  (extracellular)
   Genes: LIP2

23. triacylglycerol lipase, EC 3.1.1.3, 3.1.1.-
   H2O + triglyceride → H+_p+1 + fatty acid + diglyceride  (lipid particle)
   Genes: YALI1_D21511g or YALI1_F13550g

24. DAG lipase, lipid particle, EC 3.1.1.-
   H2O + diglyceride → H+_p+1 + fatty acid + 1-monoglyceride  (lipid particle)
   Genes: COBRAProtein924

25. MAG lipase
   H2O + 1-monoglyceride → H+_p+1 + glycerol + fatty acid  (lipid particle)
   Genes: YALI1_C20224g

26. diacylglycerol acyltransferase, EC 2.3.1.20
   acyl-CoA + diglyceride ⇌ coenzyme A + triglyceride  (lipid particle)
   Genes: COBRAProtein927

27. acyl-CoA:1,2-diacyl-sn-glycerol O-acyltransferase, EC 2.3.1.20
   Acyl-coA + 1,2-Diacyl-sn-glycerol → coenzyme A + Triacylglycerol  (endoplasmic reticulum)
   Genes: COBRAProtein1026

28. triacylglycerol acylhydrolase, EC 3.1.1.-, 3.1.1.3
   H2O + Triacylglycerol → 1,2-Diacyl-sn-glycerol + Hexadecanoic acid  (endoplasmic reticulum)
   Genes: YALI1_D21511g or COBRAProtein956 or YALI1_E37118g or YALI1_F13550g or COBRAProtein1041